AGORA2 Bacteroides sp 2 1 33B: Pentose phosphate pathway
Organism: Bacteroides sp 2 1 33B
18 reactions and 20 genes.

reaction | equation | compartment | EC | gene rule | PMID
DRBK: Deoxyribokinase | ATP + 2-deoxy-D-ribose => 2-deoxy-D-ribose 5-phosphate(2-) + ADP + H+ | cytosol | 2.7.1.15 | 469589.3.peg.1771 or 469589.3.peg.2034 or 469589.3.peg.3630 | -
DRPAr: 2-Deoxy-D-ribose-5-phosphate acetaldehyde-lyase | 2-deoxy-D-ribose 5-phosphate(2-) <=> Acetaldehyde + Glyceraldehyde 3-phosphate | cytosol | 4.1.2.4 | 469589.3.peg.1605 | -
EDA_R: 2-dehydro-3-deoxy-D-gluconate-6-phosphate | 2-Dehydro-3-deoxy-D-gluconate 6-phosphate <=> Glyceraldehyde 3-phosphate + Pyruvate | cytosol | 4.1.2.14 | 469589.3.2207_1.peg | -
TALA: Transaldolase | Glyceraldehyde 3-phosphate + Sedoheptulose 7-phosphate <=> D-Erythrose 4-phosphate + D-Fructose 6-phosphate | cytosol | 2.2.1.2 | 469589.3.1585_41.peg | -
FBA3: Sedoheptulose 1,7-bisphosphate D-glyceraldehyde-3-phosphate-lyase | Sedoheptulose 1,7-bisphosphate <=> Dihydroxyacetone phosphate + D-Erythrose 4-phosphate | cytosol | 4.1.2.13 | 469589.3.peg.1221 or 469589.3.peg.2499 | -
TKT2: Transketolase | D-Erythrose 4-phosphate + D-xylulose 5-phosphate(2-) <=> D-Fructose 6-phosphate + Glyceraldehyde 3-phosphate | cytosol | 2.2.1.1 | 469589.3.3619_42.peg | -
TKT1: Transketolase | alpha-D-Ribose 5-phosphate + D-xylulose 5-phosphate(2-) <=> Glyceraldehyde 3-phosphate + Sedoheptulose 7-phosphate | cytosol | 2.2.1.1 | 469589.3.3619_42.peg | -
PFK_3: ATPSedoheptulose 7-phosphate 1-phosphotransferase | ATP + Sedoheptulose 7-phosphate => ADP + H+ + Sedoheptulose 1,7-bisphosphate | cytosol | 2.7.1.11 | 469589.3.peg.1440 or 469589.3.peg.3692 | -
G15LACH: D-Glucono-1,5-lactone lactonohydrolase | Gluconolactone + H2O <=> D-gluconate + H+ | cytosol | 3.1.1.17 | 469589.3.peg.2055 | -
G6PBDH: beta-D-Glucose-6-phosphateNADP+ 1-oxoreductase | beta-D-glucose 6-phosphate + NADP+ <=> 6-phospho-D-glucono-1,5-lactone + H+ + NADPH | cytosol | 1.1.1.49 | 469589.3.826_46.peg | -
PGL: 6-Phosphogluconolactonase | 6-phospho-D-glucono-1,5-lactone + H2O => 6-Phospho-D-gluconate + H+ | cytosol | 3.1.1.31 | 469589.3.825_32.peg | -
GND: Phosphogluconate Dehydrogenase | 6-Phospho-D-gluconate + NADP+ => CO2 + NADPH + D-ribulose 5-phosphate(2-) | cytosol | 1.1.1.351, 1.1.1.44 | 469589.3.827_18.peg | -
RPE: Ribulose 5-Phosphate 3-Epimerase | D-ribulose 5-phosphate(2-) <=> D-xylulose 5-phosphate(2-) | cytosol | 5.1.3.1 | 469589.3.peg.3587 | -
RPI: Ribose-5-Phosphate Isomerase | alpha-D-Ribose 5-phosphate <=> D-ribulose 5-phosphate(2-) | cytosol | 5.3.1.6 | 469589.3.2695_39.peg or 469589.3.3618_40.peg | -
G6PDH2: glucose 6-phosphate dehydrogenase | D-Glucose 6-phosphate + NADP+ => 6-phospho-D-glucono-1,5-lactone + H+ + NADPH | cytosol | - | 469589.3.826_46.peg | -
RBK: Ribokinase | ATP + D-ribose => ADP + H+ + alpha-D-Ribose 5-phosphate | cytosol | 2.7.1.15 | 469589.3.peg.1771 or 469589.3.peg.2034 or 469589.3.peg.3630 | -
PRPPS: Phosphoribosylpyrophosphate Synthetase | ATP + alpha-D-Ribose 5-phosphate <=> AMP + H+ + 5-Phospho-alpha-D-ribose 1-diphosphate | cytosol | 2.7.6.1 | 469589.3.peg.1395 | -
XYLK: Xylulokinase | ATP + D-xylulose => ADP + H+ + D-xylulose 5-phosphate(2-) | cytosol | 2.7.1.17 | 469589.3.peg.737 | -